A KEGG organism pathway
Organism: kgo
Derived from the reference map by orthology, which does not show that the pathway is active here.

[Reactions]
- 5-Amino-6-(5'-phospho-D-ribitylamino)uracil => 5-Amino-6-(1-D-ribitylamino)uracil. 5-Amino-6-(5'-phospho-D-ribitylamino)uracil + H2O <=> 5-Amino-6-(1-D-ribitylamino)uracil + Orthophosphate (R07280, EC 3.1.3.104). Catalysed by FMN hydrolase / 5-amino-6-(5-phospho-D-ribitylamino)uracil phosphatase: CEW81_23820.
- D-Ribulose 5-phosphate => L-3,4-Dihydroxybutan-2-one 4-phosphate. D-Ribulose 5-phosphate <=> L-3,4-Dihydroxybutan-2-one 4-phosphate + Formate (R07281, EC 4.1.99.12). Catalysed by 3,4-dihydroxy 2-butanone 4-phosphate synthase: ribB (CEW81_03600).
- 6,7-Dimethyl-8-(D-ribityl)lumazine => Riboflavin. 2 6,7-Dimethyl-8-(D-ribityl)lumazine <=> Riboflavin + 5-Amino-6-(1-D-ribitylamino)uracil (R00066, EC 2.5.1.9). Catalysed by riboflavin synthase: CEW81_13180.
- FMN => Riboflavin. FMN + H2O <=> Riboflavin + Orthophosphate (R00548, EC 3.1.3.102). Catalysed by FMN hydrolase / 5-amino-6-(5-phospho-D-ribitylamino)uracil phosphatase: CEW81_23820.
- Riboflavin => Reduced riboflavin. Reduced riboflavin + NADP+ <=> Riboflavin + NADPH + H+ (R05707, EC 1.5.1.41). Catalysed by NAD(P)H-flavin reductase: CEW81_23680.
- FMN => Reduced FMN. Reduced FMN + NAD+ <=> FMN + NADH + H+ (R05705, EC 1.5.1.36, 1.5.1.41). Catalysed by flavin reductase (NADH): hpaC (CEW81_19470); NAD(P)H-flavin reductase: CEW81_23680.
- Dimethylallyl phosphate + Reduced FMN => Prenylated FMNH2. Dimethylallyl phosphate + Reduced FMN <=> Prenylated FMNH2 + Orthophosphate (R11225, EC 2.5.1.129). Catalysed by flavin prenyltransferase: CEW81_07495, CEW81_05165.
- FMN => Reduced FMN. Reduced FMN + NADP+ <=> FMN + NADPH + H+ (R05706, EC 1.5.1.38). Catalysed by FMN reductase: CEW81_15930.
- Riboflavin => Reduced riboflavin. Reduced riboflavin + NAD+ <=> Riboflavin + NADH + H+ (R09750, EC 1.5.1.36, 1.5.1.41). Catalysed by flavin reductase (NADH): hpaC; NAD(P)H-flavin reductase: CEW81_23680.
- FAD => FADH2. FADH2 + NAD+ <=> FAD + NADH + H+ (R09748, EC 1.5.1.36). Catalysed by flavin reductase (NADH): hpaC.
- Dimethylallyl diphosphate => Dimethylallyl phosphate. Dimethylallyl diphosphate + H2O <=> Dimethylallyl phosphate + Orthophosphate (R12896, EC 3.6.1.-). Catalysed by phosphatase NudJ: CEW81_14660.
- Prenol => Dimethylallyl phosphate. Prenol + ATP <=> Dimethylallyl phosphate + ADP (R12897, EC 2.7.1.-). Catalysed by hydroxyethylthiazole kinase: CEW81_08555.

[Compounds on the reference map, across all species]
FAD; GTP; FMN; D-Ribulose 5-phosphate; Dimethylallyl diphosphate; Riboflavin; Ribitol; Reduced riboflavin; 5-Amino-6-(5'-phosphoribosylamino)uracil; 2,5-Diamino-6-(5-phospho-D-ribosylamino)pyrimidin-4(3H)-one; FADH2; Prenol; Lumichrome; Reduced FMN; Dimethylbenzimidazole; 6,7-Dimethyl-8-(D-ribityl)lumazine; 5-Amino-6-(5'-phospho-D-ribitylamino)uracil; 5-Amino-6-(1-D-ribitylamino)uracil; 7-Hydroxy-6-methyl-8-ribityllumazine; L-3,4-Dihydroxybutan-2-one 4-phosphate; 2-Amino-5-formylamino-6-(5-phospho-D-ribosylamino)pyrimidin-4(3H)-one; 2,5-Diamino-6-(5-phospho-D-ribitylamino)pyrimidin-4(3H)-one; Dimethylallyl phosphate; Prenylated FMNH2

This pathway is Riboflavin metabolism - kgo.
KEGG pathway kgo00740
Class: Metabolism > Metabolism of cofactors and vitamins

[Related pathways]
- Pentose phosphate pathway; Pentose and glucuronate interconversions; Purine metabolism; Porphyrin metabolism; Terpenoid backbone biosynthesis
